output_orthofinder_from_LF82 (PaulineGHG/aucomana): L-arabinose degradation I
Organism: an organism or community that the file does not name
3 reactions and 5 genes.

- L-Arabinose ⇌ L-ribulose in the cytosol. L-arabinose isomerase, encoded by ECIAI1_0062.
- L-ribulose + ATP → H+ + L-ribulose 5-phosphate + ADP in the cytosol. ribulokinase, encoded by ECIAI1_0063.
- L-ribulose 5-phosphate ⇌ D-xylulose 5-phosphate in the cytosol. L-ribulose-5-phosphate 4-epimerase ulaF, encoded by (ECIAI1_3750) or (ECIAI1_4431) or (ECIAI1_0061).